One subsystem of 326523.5 (emmamglass/ProbioticsAndWomensHealth), a genome-scale metabolic model of Neisseria zoodegmatis: 19 reactions and 24 genes.
The model file names no subsystems; reactions are grouped by the subsystem or pathway that their identifiers have in BiGG, VMH, KEGG or MetaCyc, so a group may be only a fragment of its pathway.
The model names genes by KEGG entries, such as nzo:SAMEA4504057_0953. These are probably homologs, not this organism's own genes.

1. 2-Dehydro-3-deoxy-D-octonate-8-phosphate, EC 2.5.1.55, 4.1.2.16
   H2O + Phosphoenolpyruvate + D-Arabinose5-phosphate -> 3-Deoxy-D-manno-octulosonate8-phosphate + Phosphate  (cytosol)
   Genes: nzo:SAMEA4504057_0953

2. 3-Deoxy-Manno-Octulosonate-8-Phosphatase, EC 3.1.3.45
   H2O + 3-Deoxy-D-manno-octulosonate8-phosphate -> Phosphate + KDO  (cytosol)
   Genes: nzo:SAMEA4504057_0597

3. CTP:3-deoxy-D-manno-octulosonate cytidylyltransferase, EC 2.7.7.38
   KDO + CTP -> CMP-KDO + PPi + H+  (cytosol)
   Genes: lyj:FKV23_08795 or nzo:SAMEA4504057_1993

4. Cmp-3-Deoxy-D-Manno-Oct-2-Ulosonate:(Kdo)-Lipid Iva 3-Deoxy-D-Manno-Oct-2-Ulosonate Transferase, EC 2.4.99.13
   KDO-lipid IV(A) + CMP-KDO <-> kdo2-lipid iva + CMP + H+  (cytosol)
   Genes: hor:Hore_18890 or hhl:Halha_2401 or nzo:SAMEA4504057_0265

5. LAUROYLACYLTRAN-RXN, EC 2.3.1.-, 2.3.1.241
   kdo2-lipid iva + Dodecanoyl-ACP <-> Lauroyl-KDO2-lipid IV(A) + ACP  (cytosol)
   Genes: nzo:SAMEA4504057_0401 or nzo:SAMEA4504057_0698

6. (3R)-3-Hydroxymyristoyl-[Acyl-Carrier Protein]:Udp-3-O-[(3R)-3-Hydroxymyristoyl]-Alpha-D-Glucosamine N-Acetyltransferase, EC 2.3.1.191
   UDP-2,3-bis(3-hydroxytetradecanoyl)glucosamine + ACP <-> UDP-3-O-(beta-hydroxymyristoyl)-D-glucosamine + HMA  (cytosol)
   Genes: nzo:SAMEA4504057_0487

7. LpxC deacetylase, EC 3.5.1.108
   UDP-3-O-(beta-hydroxymyristoyl)-N-acetylglucosamine + H2O <-> UDP-3-O-(beta-hydroxymyristoyl)-D-glucosamine + Acetate  (cytosol)
   Genes: nzo:SAMEA4504057_0317 or bhp:BHAMNSH16_10135

8. (R)-3-Hydroxytetradecanoly-[Acyl-Carrier-Protein]:Udp-N-Acetyl-Glucosamine 3-O-(3-Hydroxytetradecanoyl)Transferase, EC 2.3.1.129
   UDP-N-acetylglucosamine + H+ + HMA <-> UDP-3-O-(beta-hydroxymyristoyl)-N-acetylglucosamine + ACP  (cytosol)
   Genes: pzh:CX676_05325 or nzo:SAMEA4504057_0485

9. Cmp-3-Deoxy-D-Manno-Oct-2-Ulosonate:Lipid Iva 3-Deoxy-D-Manno-Oct-2-Ulosonate Transferase, EC 2.4.99.12
   CMP-KDO + Lipid IV(A) <-> KDO-lipid IV(A) + CMP + H+  (cytosol)
   Genes: hor:Hore_18890 or hhl:Halha_2401 or nzo:SAMEA4504057_0265

10. D-Glycero-Alpha-D-Manno-Heptose 1,7-Bisphosphate 7-Phosphohydrolase, EC 3.1.3.83
   (5R)-5-[(1R)-1-hydroxy-2-(phosphonatooxy)ethyl]-1-O-phosphonato-alpha-D-lyxopyranose + H2O <-> 1-O-phosphonato-D-glycero-alpha-D-manno-heptopyranose + Phosphate  (cytosol)
   Genes: nzo:SAMEA4504057_0845

11. Udp-2,3-Diacylglucosamine Pyrophosphatase, EC 3.6.1.54
   H2O + UDP-2,3-bis(3-hydroxytetradecanoyl)glucosamine -> 2 H+ + UMP + Lipid X  (cytosol)
   Genes: nzo:SAMEA4504057_0798

12. Udp-2,3-Bis(3-Hydroxytetradecanoyl)Glucosamine:2,3-Bis-(3-Hydroxytetradecanoyl)-Alpha-D-Glucosaminyl-1-Phosphate 2,3-Bis(3-Hydroxytetradecanoyl)-Glucosaminyltransferase, EC 2.4.1.182
   Lipid X + UDP-2,3-bis(3-hydroxytetradecanoyl)glucosamine <-> Lipid A disaccharide + UDP  (cytosol)
   Genes: bacc:BRDCF_p905 or nzo:SAMEA4504057_0484

13. Lipid-A 4'-Kinase, EC 2.7.1.130
   Lipid A disaccharide + ATP <-> Lipid IV(A) + ADP + H+  (cytosol)
   Genes: nzo:SAMEA4504057_1990 or neu:NE2164

14. sedoheptulose 7-phosphate isomerase, EC 5.3.1.28
   Sedoheptulose7-phosphate <-> D-Glycero-D-manno-heptose7-phosphate  (cytosol)
   Genes: nzo:SAMEA4504057_2257

15. D-glycero-D-manno-heptose 7-phosphate kinase, EC 2.7.1.167
   D-Glycero-D-manno-heptose7-phosphate + ATP <-> ADP + H+ + D-Glycero-D-manno-heptose1-7-bisphosphate  (cytosol)
   Genes: nzo:SAMEA4504057_2169

16. D-Glycero-Beta-D-Manno-Heptose 1,7-Bisphosphate 7-Phosphohydrolase, EC 3.1.3.82
   D-Glycero-D-manno-heptose1-7-bisphosphate + H2O <-> Phosphate + D-Glycero-D-manno-heptose1-phosphate  (cytosol)
   Genes: nzo:SAMEA4504057_0845

17. D-glycero-D-manno-hepose 1-phosphate adenyltransferase, EC 2.7.7.70
   D-Glycero-D-manno-heptose1-phosphate + ATP -> ADP-D-glycero-D-manno-heptose + PPi  (cytosol)
   Genes: nzo:SAMEA4504057_0114

18. ADP-D-glycero-D-manno-heptose 6-epimerase, EC 5.1.3.20
   ADP-D-glycero-D-manno-heptose <-> ADP-L-glycero-D-manno-heptose  (cytosol)
   Genes: nzo:SAMEA4504057_2167

19. D-glycero-alpha-D-manno-heptose 7-phosphate aldose-ketose-isomerase, EC 5.3.1.28
   Sedoheptulose7-phosphate <-> (5R)-5-[(1R)-1-hydroxy-2-(phosphonatooxy)ethyl]-alpha-D-lyxopyranose  (cytosol)
   Genes: nzo:SAMEA4504057_2257

Genes: nzo:SAMEA4504057_0401, nzo:SAMEA4504057_0698, nzo:SAMEA4504057_0317, bhp:BHAMNSH16_10135, nzo:SAMEA4504057_0114, lyj:FKV23_08795, nzo:SAMEA4504057_1993, nzo:SAMEA4504057_1990, neu:NE2164, hor:Hore_18890, hhl:Halha_2401, nzo:SAMEA4504057_0265, nzo:SAMEA4504057_0487, pzh:CX676_05325, nzo:SAMEA4504057_0485, nzo:SAMEA4504057_0953, nzo:SAMEA4504057_2167, bacc:BRDCF_p905, nzo:SAMEA4504057_0484, nzo:SAMEA4504057_0597, nzo:SAMEA4504057_0845, nzo:SAMEA4504057_2169, nzo:SAMEA4504057_0798, nzo:SAMEA4504057_2257

Subsystem: Lipopolysaccharide biosynthesis